One subsystem of Rhodopirellula_europaea_6C_1 (AuReMe/HoloInteract), a genome-scale metabolic model of Rhodopirellula europaea 6C: 5 reactions and 2 genes.
The model file names no subsystems; reactions are grouped by the subsystem or pathway that their identifiers have in BiGG, VMH, KEGG or MetaCyc, so a group may be only a fragment of its pathway.

1. 3-(7'-methylthio)heptylmalate oxidoreductase (decarboxylating)
   3-[(7'-methylsulfanyl)heptyl]malate + NAD+ -> 10-(methylsulfanyl)-2-oxodecanoate + CO2 + NADH  (cytosol)
   Genes: (BSI__Clin_U_DA1__k141_140716_79) or (BSI__Clin_U_DA1__k141_110027_85)

2. 3-(6'-methylthio)hexylmalate oxidoreductase (decarboxylating)
   3-[(6'-methylsulfanyl)hexyl]malate + NAD+ -> 9-(methylsulfanyl)-2-oxononanoate + CO2 + NADH  (cytosol)
   Genes: (BSI__Clin_U_DA1__k141_140716_79) or (BSI__Clin_U_DA1__k141_110027_85)

3. 3-(5'-methylthio)pentylmalate oxidoreductase (decarboxylating)
   3-[(5'-methylsulfanyl)pentyl]malate + NAD+ -> 8-(methylsulfanyl)-2-oxooctanoate + CO2 + NADH  (cytosol)
   Genes: (BSI__Clin_U_DA1__k141_140716_79) or (BSI__Clin_U_DA1__k141_110027_85)

4. 3-(4'-methylthio)butylmalate oxidoreductase (decarboxylating)
   3-[(4'-methylsulfanyl)butyl]malate + NAD+ -> 7-(methylsulfanyl)-2-oxoheptanoate + CO2 + NADH  (cytosol)
   Genes: (BSI__Clin_U_DA1__k141_140716_79) or (BSI__Clin_U_DA1__k141_110027_85)

5. 3-(3'-methylthio)propylmalate oxidoreductase (decarboxylating)
   3-[(3'-methylsulfanyl)propyl]malate + NAD+ -> 6-(methylsulfanyl)-2-oxohexanoate + CO2 + NADH  (cytosol)
   Genes: (BSI__Clin_U_DA1__k141_140716_79) or (BSI__Clin_U_DA1__k141_110027_85)

Genes: BSI__Clin_U_DA1__k141_140716_79, BSI__Clin_U_DA1__k141_110027_85

Subsystem: Glucosinolate biosynthesis